GFM_TBepimetabat4208_SEED_model (celawson87/reverseEcology): Cysteine and methionine metabolism
Organism: an organism or community that the file does not name
10 reactions and 9 genes.
The model file names no subsystems; reactions are grouped by the subsystem or pathway that their identifiers have in BiGG, VMH, KEGG or MetaCyc, so a group may be only a fragment of its pathway.

1. 5'-Methylthioadenosine:orthophosphate, EC 2.4.2.28
   H+ + 5-Methylthioadenosine + Phosphate <-> Adenine + methylthioribose-1-phosphate  (cytosol_0)
   Genes: kb|g.236069.CDS.646

2. 5-Methylthio-5-deoxy-D-ribose-1-phosphate ketol-isomerase, EC 5.3.1.23
   methylthioribose-1-phosphate <-> methylthioribulose-1-phosphate  (cytosol_0)
   Genes: kb|g.236069.CDS.640

3. Acetyl-CoA:L-homoserine O-acetyltransferase, EC 2.3.1.31
   L-Homoserine + Acetyl-CoA -> O-Acetyl-L-homoserine + CoA  (cytosol_0)
   Genes: kb|g.236069.CDS.101

4. O-Acetyl-L-homoserine acetate-lyase (adding methanethiol), EC 2.5.1.49
   O-Acetyl-L-homoserine + H2S2O3 + trdrd -> trdox + Homocysteine + Sulfite + Acetate  (cytosol_0)
   Genes: kb|g.236069.CDS.406 or kb|g.236069.CDS.100

5. 5-Methyltetrahydrofolate:L-homocysteine S-methyltransferase, EC 2.1.1.14
   5-Methyltetrahydrofolate + Homocysteine <-> L-Methionine + Tetrahydrofolate  (cytosol_0)
   Genes: kb|g.236069.CDS.932

6. ATP:L-methione S-adenosyltransferase, EC 2.5.1.6
   L-Methionine + ATP + H2O -> Phosphate + S-Adenosyl-L-methionine + PPi  (cytosol_0)
   Genes: kb|g.236069.CDS.57

7. L-methionine:oxidized-thioredoxin S-oxidoreductase, EC 1.8.4.13
   trdox + L-Methionine + H2O <-> L-Methionine S-oxide + trdrd  (cytosol_0)
   Genes: kb|g.236069.CDS.239

8. S-Adenosyl-L-homocysteine hydrolase, EC 3.3.1.1
   H2O + S-Adenosyl-homocysteine <-> Adenosine + Homocysteine  (cytosol_0)
   Genes: kb|g.236069.CDS.365

9. O-Acetyl-L-homoserine acetate-lyase (adding methanethiol), EC 4.2.99.10
   O-Acetyl-L-homoserine + H2S -> H+ + Homocysteine + Acetate  (cytosol_0)
   Genes: kb|g.236069.CDS.406 or kb|g.236069.CDS.100

10. O-Succinyl-L-homoserine succinate-lyase (adding cysteine), EC 2.5.1.48
   H2S + O-Succinyl-L-homoserine -> H+ + Succinate + Homocysteine  (cytosol_0)
   Genes: kb|g.236069.CDS.406 or kb|g.236069.CDS.100

Genes: kb|g.236069.CDS.406, kb|g.236069.CDS.100, kb|g.236069.CDS.646, kb|g.236069.CDS.932, kb|g.236069.CDS.640, kb|g.236069.CDS.101, kb|g.236069.CDS.57, kb|g.236069.CDS.365, kb|g.236069.CDS.239